# Superoxide Radicals Degradation (SMP0364059)

Organism: Escherichia coli 536
Category: Metabolite Pathway / Metabolic
Propagated by homology from SMP0002066

## Description
In gram-negative bacteria, cytoplasmic and periplasmic isozymes of superoxide dismutase (SOD) is their defense system against superoxide anion (O2-). In E.coli, there are several SOD isozymes which are manganese-cofactored (MnSOD), iron-cofactored (FeSOD) and copper, zinc-cofactored (CuZnSOD) in perplasm, and they can be generated by autooxidation of dihydromenaquinone in the cytoplasmic membrane. In E.coli, MnSOD and FeSOD have similar structure and kinetic, but CuZnSOD is monomeric. FeSOD is the only SOD in E.coli under anaerobic conditions. MnSOD is induced by environmental stress condition as well as aerobic growth. CuZnSOD is induced in stationary phase. SOD will catalyze the superoxide anion to form oxygen and H2O2. With increasing concentration of H2O2, catalase such as cryptic adenine deaminase is induced in E.coli to degrade H2O2 into water and oxygen.

## References
PMID 12077137, PMID 7686882, PMID 9278503, PMID 8626323, PMID 16738553, PMID 2447093, PMID 9097039, PMID 1339463, PMID 3520487, PMID 8346018